pyrimidine deoxyribonucleotides de novo biosynthesis III in an organism or community that the file does not name
Subsystem of filtered-Reactions.tbl (DriesClose/Validation-PaRMMoSaHN), a genome-scale metabolic model of an organism or community that the file does not name. It holds 36 reactions and 23 genes.

1. ATP phosphohydrolase (protein-secreting) (rxn00062_c0), EC 7.1.2.2, 3.6.3.14
   H2O + ATP → Phosphate + H+ + ADP  (cytosol)
   Genes: (KDHFCO_10065 and KDHFCO_10075) or KDHFCO_01420 or KDHFCO_01425 or KDHFCO_01725 or KDHFCO_01730 or KDHFCO_06260 or KDHFCO_06265 or KDHFCO_06510 or KDHFCO_08035 or KDHFCO_08250 or KDHFCO_08415 or KDHFCO_09605 or KDHFCO_09630 or KDHFCO_09810 or KDHFCO_09815 or KDHFCO_10050 or KDHFCO_10265

2. NAD+ phosphohydrolase (rxn00076_c0), EC 3.6.1.23, 3.6.1.9, 3.6.1.19
   H2O + NAD → 2 H+ + AMP + Nicotinamide ribonucleotide  (cytosol)
   Genes: KDHFCO_01010

3. UTP phosphohydrolase (rxn00120_c0), EC 3.6.1.15
   H2O + UTP → Phosphate + H+ + UDP  (cytosol)
   Genes: KDHFCO_08035

4. FAD nucleotidohydrolase (rxn00121_c0), EC 3.6.1.23, 3.6.1.9, 3.6.1.19
   H2O + FAD → 2 H+ + AMP + FMN  (cytosol)
   Genes: KDHFCO_01010

5. UDP-glucose glucophosphohydrolase (rxn00212_c0), EC 3.6.1.23, 3.6.1.9, 3.6.1.19
   H2O + UDP-glucose → 2 H+ + UMP + Glucose-1-phosphate  (cytosol)
   Genes: KDHFCO_01010

6. GTP phosphohydrolase (vesicle-releasing) (rxn00241_c0), EC 3.6.1.15
   H2O + GTP → Phosphate + H+ + GDP  (cytosol)
   Genes: KDHFCO_08035

7. GTP diphosphohydrolase (diphosphate-forming) (rxn00301_c0), EC 3.6.1.23, 3.6.1.9, 3.6.1.19
   H2O + GTP → PPi + 2 H+ + GMP  (cytosol)
   Genes: KDHFCO_01010

8. 3'-phosphoadenylyl-sulfate sulfohydrolase (rxn00359_c0), EC 3.6.1.23, 3.6.1.9, 3.6.1.19
   H2O + 3-phosphoadenylylsulfate → 2 H+ + Adenosine 3-5-bisphosphate + Sulfate  (cytosol)
   Genes: KDHFCO_01010

9. CTP phosphohydrolase (rxn00408_c0), EC 3.6.1.15
   H2O + CTP → Phosphate + H+ + CDP  (cytosol)
   Genes: KDHFCO_08035

10. 2'-Deoxycytidine diphosphate:oxidized-thioredoxin 2'-oxidoreductase (rxn06076_c0), EC 1.17.4.1
   CDP + trdrd → H2O + dCDP + trdox  (cytosol)
   Genes: KDHFCO_08005 and KDHFCO_08010

11. 2'-Deoxyribonucleoside diphosphate:oxidized-thioredoxin 2'-oxidoreductase (rxn06641_c0), EC 1.17.4.1
   H2O + trdox + 2'-Deoxyribonucleoside diphosphate ⇌ trdrd + Ribonucleoside diphosphate  (cytosol)
   Genes: KDHFCO_08005 and KDHFCO_08010

12. 2'-Deoxyadenosine 5'-diphosphate:oxidized-thioredoxin 2'-oxidoreductase (rxn05231_c0), EC 1.17.4.1
   ADP + trdrd → H2O + dADP + trdox  (cytosol)
   Genes: KDHFCO_08005 and KDHFCO_08010

13. 2'-Deoxyguanosine 5'-diphosphate:oxidized-thioredoxin 2'-oxidoreductase (rxn05233_c0), EC 1.17.4.1
   GDP + trdrd → H2O + dGDP + trdox  (cytosol)
   Genes: KDHFCO_08005 and KDHFCO_08010

14. 2'-Deoxyuridine 5'-diphosphate:oxidized-thioredoxin 2'-oxidoreductase (rxn06075_c0), EC 1.17.4.1
   UDP + trdrd → H2O + dUDP + trdox  (cytosol)
   Genes: KDHFCO_08005 and KDHFCO_08010

15. ATP:dUMP phosphotransferase (rxn01517_c0), EC 2.7.4.12, 2.7.4.13, 2.7.4.9
   H+ + ATP + dUMP ⇌ ADP + dUDP  (cytosol)
   Genes: KDHFCO_02175

16. Thiamin diphosphate phosphohydrolase (rxn00436_c0), EC 3.6.1.15
   H2O + TPP → Phosphate + 2 H+ + Thiamine phosphate  (cytosol)
   Genes: KDHFCO_08035

17. Uridine triphosphate pyrophosphohydrolase (rxn00463_c0), EC 3.6.1.23, 3.6.1.9, 3.6.1.19
   H2O + UTP → PPi + 2 H+ + UMP  (cytosol)
   Genes: KDHFCO_01010

18. ITP phosphohydrolase (rxn00513_c0), EC 3.6.1.15
   H2O + ITP → Phosphate + H+ + IDP  (cytosol)
   Genes: KDHFCO_08035

19. Inosine 5'-triphosphate pyrophosphohydrolase (rxn00514_c0), EC 3.6.1.23, 3.6.1.9, 3.6.1.19
   H2O + ITP → PPi + 2 H+ + IMP  (cytosol)
   Genes: KDHFCO_01010

20. 2'-Deoxyguanosine 5'-triphosphate diphosphohydrolase (rxn01351_c0), EC 3.6.1.23, 3.6.1.9, 3.6.1.19
   H2O + dGTP → PPi + 2 H+ + dGMP  (cytosol)
   Genes: KDHFCO_01010

21. ATP:dTMP phosphotransferase (rxn01513_c0), EC 2.7.4.12, 2.7.4.13, 2.7.4.9
   H+ + ATP + dTMP ⇌ ADP + dTDP  (cytosol)
   Genes: KDHFCO_02175 or KDHFCO_11165

22. dUTP nucleotidohydrolase (rxn01519_c0), EC 3.6.1.23, 3.6.1.9, 3.6.1.19
   H2O + dUTP → PPi + 2 H+ + dUMP  (cytosol)
   Genes: KDHFCO_01010

23. NTP phosphohydrolase (rxn01666_c0), EC 3.6.1.15
   H2O + NTP → Phosphate + H+ + NDP  (cytosol)
   Genes: KDHFCO_08035

24. dUTP nucleotidohydrolase (rxn01677_c0), EC 3.6.1.15
   H2O + dUTP → Phosphate + H+ + dUDP  (cytosol)
   Genes: KDHFCO_08035

25. XTP pyrophosphohydrolase (rxn01962_c0), EC 3.6.1.23, 3.6.1.9, 3.6.1.19
   H2O + XTP → PPi + 2 H+ + XMP  (cytosol)
   Genes: KDHFCO_01010

26. Deamino-NAD+ nucleotidohydrolase (rxn02154_c0), EC 3.6.1.23, 3.6.1.9, 3.6.1.19
   H2O + Deamido-NAD → 2 H+ + AMP + Nicotinate ribonucleotide  (cytosol)
   Genes: KDHFCO_01010

27. Dephospho-CoA nucleotidohydrolase (rxn02176_c0), EC 3.6.1.23, 3.6.1.9, 3.6.1.19
   H2O + Dephospho-CoA → 2 H+ + AMP + Phosphopantetheine  (cytosol)
   Genes: KDHFCO_01010

28. 2'-Deoxyinosine-5'-triphosphate pyrophosphohydrolase (rxn02518_c0), EC 3.6.1.23, 3.6.1.9, 3.6.1.19
   H2O + dITP → PPi + 2 H+ + dIMP  (cytosol)
   Genes: KDHFCO_01010

29. Dinucleotide nucleotidohydrolase (rxn05763_c0), EC 3.6.1.23, 3.6.1.9, 3.6.1.19
   H2O + Dinucleotide → 2 Mononucleotide  (cytosol)
   Genes: KDHFCO_01010

30. nucleoside-triphosphatase (dITP) (rxn09011_c0), EC 3.6.1.15
   H2O + dITP → Phosphate + H+ + dIDP  (cytosol)
   Genes: KDHFCO_08035

31. nucleoside-triphosphatase (XTP) (rxn09012_c0), EC 3.6.1.15
   H2O + XTP → Phosphate + H+ + XDP  (cytosol)
   Genes: KDHFCO_08035

32. nucleoside triphosphate phosphohydrolase (rxn09516_c0), EC 3.6.1.15
   H2O + dGTP → Phosphate + H+ + dGDP  (cytosol)
   Genes: KDHFCO_08035

33. nucleoside triphosphate phosphohydrolase (rxn10583_c0), EC 3.6.1.15
   H2O + dATP → Phosphate + H+ + dADP  (cytosol)
   Genes: KDHFCO_08035

34. nucleoside triphosphate phosphohydrolase (rxn10584_c0), EC 3.6.1.15
   H2O + dCTP → Phosphate + H+ + dCDP  (cytosol)
   Genes: KDHFCO_08035

35. inosine triphosphate pyrophosphatase (rxn11771_c0), EC 3.6.1.23, 3.6.1.9, 3.6.1.19
   H2O + 6-Thioinosine-5'-triphosphate → PPi + H+ + 6-Thioinosine 5'-monophosphate  (cytosol)
   Genes: KDHFCO_01010

36. NUCLEOSIDE-TRIPHOSPHATASE-RXN (rxn38189_c0), EC 3.6.1.15
   H2O + TTP → Phosphate + H+ + dTDP  (cytosol)
   Genes: KDHFCO_08035